# Gamma-1-syntrophin (gene SNTG1, UniProt Q9NSN8, HMDBP10960, locus 8q11-q12); also called G1SYN, SYN4, Syntrophin-4 (part 1 of 2)

Organism: Homo sapiens
Location: Nucleus; Cytoplasm; cytoskeleton
General function: Involved in protein binding
Specific function: Adapter protein that binds to and probably organizes the subcellular localization of a variety of proteins. May link various receptors to the actin cytoskeleton and the dystrophin glycoprotein complex. May participate in regulating the subcellular location of diacylglycerol kinase-zeta to ensure that diacylglycerol is rapidly inactivated following receptor activation
Domains: PDZ (PF00595)

## Associated metabolites
DG(14:0/14:0/0:0); DG(14:0/14:1(9Z)/0:0); DG(14:0/15:0/0:0); DG(14:0/16:0/0:0); DG(14:0/16:1(9Z)/0:0); DG(14:0/18:0/0:0); DG(14:0/18:1(11Z)/0:0); DG(14:0/18:1(9Z)/0:0); DG(14:0/18:2(9Z,12Z)/0:0); DG(14:0/18:3(6Z,9Z,12Z)/0:0); DG(14:0/18:3(9Z,12Z,15Z)/0:0); DG(14:0/18:4(6Z,9Z,12Z,15Z)/0:0); DG(14:0/20:0/0:0); DG(14:0/20:1(11Z)/0:0); DG(14:0/20:2(11Z,14Z)/0:0); DG(14:0/20:3(5Z,8Z,11Z)/0:0); DG(14:0/20:3(8Z,11Z,14Z)/0:0); DG(14:0/20:4(5Z,8Z,11Z,14Z)/0:0); DG(14:0/20:4(8Z,11Z,14Z,17Z)/0:0); DG(14:0/20:5(5Z,8Z,11Z,14Z,17Z)/0:0); DG(14:0/22:0/0:0); DG(14:0/22:1(13Z)/0:0); DG(14:0/22:2(13Z,16Z)/0:0); DG(14:0/22:4(7Z,10Z,13Z,16Z)/0:0); DG(14:0/22:5(4Z,7Z,10Z,13Z,16Z)/0:0); DG(14:0/22:5(7Z,10Z,13Z,16Z,19Z)/0:0); DG(14:0/22:6(4Z,7Z,10Z,13Z,16Z,19Z)/0:0); DG(14:0/24:0/0:0); DG(14:0/24:1(15Z)/0:0); DG(14:1(9Z)/14:0/0:0); DG(14:1(9Z)/14:1(9Z)/0:0); DG(14:1(9Z)/15:0/0:0); DG(14:1(9Z)/16:0/0:0); DG(14:1(9Z)/16:1(9Z)/0:0); DG(14:1(9Z)/18:0/0:0); DG(14:1(9Z)/18:1(11Z)/0:0); DG(14:1(9Z)/18:1(9Z)/0:0); DG(14:1(9Z)/18:2(9Z,12Z)/0:0); DG(14:1(9Z)/18:3(6Z,9Z,12Z)/0:0); DG(14:1(9Z)/18:3(9Z,12Z,15Z)/0:0); DG(14:1(9Z)/18:4(6Z,9Z,12Z,15Z)/0:0); DG(14:1(9Z)/20:0/0:0); DG(14:1(9Z)/20:1(11Z)/0:0); DG(14:1(9Z)/20:2(11Z,14Z)/0:0); DG(14:1(9Z)/20:3(5Z,8Z,11Z)/0:0); DG(14:1(9Z)/20:3(8Z,11Z,14Z)/0:0); DG(14:1(9Z)/20:4(5Z,8Z,11Z,14Z)/0:0); DG(14:1(9Z)/20:4(8Z,11Z,14Z,17Z)/0:0); DG(14:1(9Z)/20:5(5Z,8Z,11Z,14Z,17Z)/0:0); DG(14:1(9Z)/22:0/0:0); DG(14:1(9Z)/22:1(13Z)/0:0); DG(14:1(9Z)/22:2(13Z,16Z)/0:0); DG(14:1(9Z)/22:4(7Z,10Z,13Z,16Z)/0:0); DG(14:1(9Z)/22:5(4Z,7Z,10Z,13Z,16Z)/0:0); DG(14:1(9Z)/22:5(7Z,10Z,13Z,16Z,19Z)/0:0); DG(14:1(9Z)/22:6(4Z,7Z,10Z,13Z,16Z,19Z)/0:0); DG(14:1(9Z)/24:0/0:0); DG(14:1(9Z)/24:1(15Z)/0:0); DG(15:0/14:0/0:0); DG(15:0/14:1(9Z)/0:0); DG(15:0/15:0/0:0); DG(15:0/16:0/0:0); DG(15:0/16:1(9Z)/0:0); DG(15:0/18:0/0:0); DG(15:0/18:1(11Z)/0:0); DG(15:0/18:1(9Z)/0:0); DG(15:0/18:2(9Z,12Z)/0:0); DG(15:0/18:3(6Z,9Z,12Z)/0:0); DG(15:0/18:3(9Z,12Z,15Z)/0:0); DG(15:0/18:4(6Z,9Z,12Z,15Z)/0:0); DG(15:0/20:0/0:0); DG(15:0/20:1(11Z)/0:0); DG(15:0/20:2(11Z,14Z)/0:0); DG(15:0/20:3(5Z,8Z,11Z)/0:0); DG(15:0/20:3(8Z,11Z,14Z)/0:0); DG(15:0/20:4(5Z,8Z,11Z,14Z)/0:0); DG(15:0/20:4(8Z,11Z,14Z,17Z)/0:0); DG(15:0/20:5(5Z,8Z,11Z,14Z,17Z)/0:0); DG(15:0/22:0/0:0); DG(15:0/22:1(13Z)/0:0); DG(15:0/22:2(13Z,16Z)/0:0); DG(15:0/22:4(7Z,10Z,13Z,16Z)/0:0); DG(15:0/22:5(4Z,7Z,10Z,13Z,16Z)/0:0); DG(15:0/22:5(7Z,10Z,13Z,16Z,19Z)/0:0); DG(15:0/22:6(4Z,7Z,10Z,13Z,16Z,19Z)/0:0); DG(15:0/24:0/0:0); DG(15:0/24:1(15Z)/0:0); DG(16:0/14:0/0:0); DG(16:0/14:1(9Z)/0:0); DG(16:0/15:0/0:0); DG(16:0/16:0/0:0); DG(16:0/16:1(9Z)/0:0); DG(16:0/18:0/0:0); DG(16:0/18:1(11Z)/0:0); DG(16:0/18:1(9Z)/0:0); DG(16:0/18:2(9Z,12Z)/0:0); DG(16:0/18:3(6Z,9Z,12Z)/0:0); DG(16:0/18:3(9Z,12Z,15Z)/0:0); DG(16:0/18:4(6Z,9Z,12Z,15Z)/0:0); DG(16:0/20:0/0:0); DG(16:0/20:1(11Z)/0:0); DG(16:0/20:2(11Z,14Z)/0:0); DG(16:0/20:3(5Z,8Z,11Z)/0:0); DG(16:0/20:3(8Z,11Z,14Z)/0:0); DG(16:0/20:4(5Z,8Z,11Z,14Z)/0:0); DG(16:0/20:4(8Z,11Z,14Z,17Z)/0:0); DG(16:0/20:5(5Z,8Z,11Z,14Z,17Z)/0:0); DG(16:0/22:0/0:0); DG(16:0/22:1(13Z)/0:0); DG(16:0/22:2(13Z,16Z)/0:0); DG(16:0/22:4(7Z,10Z,13Z,16Z)/0:0); DG(16:0/22:5(4Z,7Z,10Z,13Z,16Z)/0:0); DG(16:0/22:5(7Z,10Z,13Z,16Z,19Z)/0:0); DG(16:0/22:6(4Z,7Z,10Z,13Z,16Z,19Z)/0:0); DG(16:0/24:0/0:0); DG(16:0/24:1(15Z)/0:0); DG(16:1(9Z)/14:0/0:0); DG(16:1(9Z)/14:1(9Z)/0:0); DG(16:1(9Z)/15:0/0:0); DG(16:1(9Z)/16:0/0:0); DG(16:1(9Z)/16:1(9Z)/0:0); DG(16:1(9Z)/18:0/0:0); DG(16:1(9Z)/18:1(11Z)/0:0); DG(16:1(9Z)/18:1(9Z)/0:0); DG(16:1(9Z)/18:2(9Z,12Z)/0:0); DG(16:1(9Z)/18:3(6Z,9Z,12Z)/0:0); DG(16:1(9Z)/18:3(9Z,12Z,15Z)/0:0); DG(16:1(9Z)/18:4(6Z,9Z,12Z,15Z)/0:0); DG(16:1(9Z)/20:0/0:0); DG(16:1(9Z)/20:1(11Z)/0:0); DG(16:1(9Z)/20:2(11Z,14Z)/0:0); DG(16:1(9Z)/20:3(5Z,8Z,11Z)/0:0); DG(16:1(9Z)/20:3(8Z,11Z,14Z)/0:0); DG(16:1(9Z)/20:4(5Z,8Z,11Z,14Z)/0:0); DG(16:1(9Z)/20:4(8Z,11Z,14Z,17Z)/0:0); DG(16:1(9Z)/20:5(5Z,8Z,11Z,14Z,17Z)/0:0); DG(16:1(9Z)/22:0/0:0); DG(16:1(9Z)/22:1(13Z)/0:0); DG(16:1(9Z)/22:2(13Z,16Z)/0:0); DG(16:1(9Z)/22:4(7Z,10Z,13Z,16Z)/0:0); DG(16:1(9Z)/22:5(4Z,7Z,10Z,13Z,16Z)/0:0); DG(16:1(9Z)/22:5(7Z,10Z,13Z,16Z,19Z)/0:0); DG(16:1(9Z)/22:6(4Z,7Z,10Z,13Z,16Z,19Z)/0:0); DG(16:1(9Z)/24:0/0:0); DG(16:1(9Z)/24:1(15Z)/0:0); DG(18:0/14:0/0:0); DG(18:0/14:1(9Z)/0:0); DG(18:0/15:0/0:0); DG(18:0/16:0/0:0); DG(18:0/16:1(9Z)/0:0); DG(18:0/18:0/0:0); DG(18:0/18:1(11Z)/0:0); DG(18:0/18:1(9Z)/0:0); DG(18:0/18:2(9Z,12Z)/0:0); DG(18:0/18:3(6Z,9Z,12Z)/0:0); DG(18:0/18:3(9Z,12Z,15Z)/0:0); DG(18:0/18:4(6Z,9Z,12Z,15Z)/0:0); DG(18:0/20:0/0:0); DG(18:0/20:1(11Z)/0:0); DG(18:0/20:2(11Z,14Z)/0:0); DG(18:0/20:3(5Z,8Z,11Z)/0:0); DG(18:0/20:3(8Z,11Z,14Z)/0:0); DG(18:0/20:4(5Z,8Z,11Z,14Z)/0:0); DG(18:0/20:4(8Z,11Z,14Z,17Z)/0:0); DG(18:0/20:5(5Z,8Z,11Z,14Z,17Z)/0:0); DG(18:0/22:0/0:0); DG(18:0/22:1(13Z)/0:0); DG(18:0/22:2(13Z,16Z)/0:0); DG(18:0/22:4(7Z,10Z,13Z,16Z)/0:0); DG(18:0/22:5(4Z,7Z,10Z,13Z,16Z)/0:0); DG(18:0/22:5(7Z,10Z,13Z,16Z,19Z)/0:0); DG(18:0/22:6(4Z,7Z,10Z,13Z,16Z,19Z)/0:0); DG(18:0/24:0/0:0); DG(18:0/24:1(15Z)/0:0); DG(18:1(11Z)/14:0/0:0); DG(18:1(11Z)/14:1(9Z)/0:0); DG(18:1(11Z)/15:0/0:0); DG(18:1(11Z)/16:0/0:0); DG(18:1(11Z)/16:1(9Z)/0:0); DG(18:1(11Z)/18:0/0:0); DG(18:1(11Z)/18:1(11Z)/0:0); DG(18:1(11Z)/18:1(9Z)/0:0); DG(18:1(11Z)/18:2(9Z,12Z)/0:0); DG(18:1(11Z)/18:3(6Z,9Z,12Z)/0:0); DG(18:1(11Z)/18:3(9Z,12Z,15Z)/0:0); DG(18:1(11Z)/18:4(6Z,9Z,12Z,15Z)/0:0); DG(18:1(11Z)/20:0/0:0); DG(18:1(11Z)/20:1(11Z)/0:0); DG(18:1(11Z)/20:2(11Z,14Z)/0:0); DG(18:1(11Z)/20:3(5Z,8Z,11Z)/0:0); DG(18:1(11Z)/20:3(8Z,11Z,14Z)/0:0); DG(18:1(11Z)/20:4(5Z,8Z,11Z,14Z)/0:0); DG(18:1(11Z)/20:4(8Z,11Z,14Z,17Z)/0:0); DG(18:1(11Z)/20:5(5Z,8Z,11Z,14Z,17Z)/0:0); DG(18:1(11Z)/22:0/0:0); DG(18:1(11Z)/22:1(13Z)/0:0); DG(18:1(11Z)/22:2(13Z,16Z)/0:0); DG(18:1(11Z)/22:4(7Z,10Z,13Z,16Z)/0:0); DG(18:1(11Z)/22:5(4Z,7Z,10Z,13Z,16Z)/0:0); DG(18:1(11Z)/22:5(7Z,10Z,13Z,16Z,19Z)/0:0); DG(18:1(11Z)/22:6(4Z,7Z,10Z,13Z,16Z,19Z)/0:0); DG(18:1(11Z)/24:0/0:0); DG(18:1(11Z)/24:1(15Z)/0:0); DG(18:1(9Z)/14:0/0:0); DG(18:1(9Z)/14:1(9Z)/0:0); DG(18:1(9Z)/15:0/0:0); DG(18:1(9Z)/16:0/0:0); DG(18:1(9Z)/16:1(9Z)/0:0); DG(18:1(9Z)/18:0/0:0); DG(18:1(9Z)/18:1(11Z)/0:0); DG(18:1(9Z)/18:1(9Z)/0:0); DG(18:1(9Z)/18:2(9Z,12Z)/0:0); DG(18:1(9Z)/18:3(6Z,9Z,12Z)/0:0); DG(18:1(9Z)/18:3(9Z,12Z,15Z)/0:0); DG(18:1(9Z)/18:4(6Z,9Z,12Z,15Z)/0:0); DG(18:1(9Z)/20:0/0:0); DG(18:1(9Z)/20:1(11Z)/0:0); DG(18:1(9Z)/20:2(11Z,14Z)/0:0); DG(18:1(9Z)/20:3(5Z,8Z,11Z)/0:0); DG(18:1(9Z)/20:3(8Z,11Z,14Z)/0:0); DG(18:1(9Z)/20:4(5Z,8Z,11Z,14Z)/0:0); DG(18:1(9Z)/20:4(8Z,11Z,14Z,17Z)/0:0); DG(18:1(9Z)/20:5(5Z,8Z,11Z,14Z,17Z)/0:0); DG(18:1(9Z)/22:0/0:0); DG(18:1(9Z)/22:1(13Z)/0:0); DG(18:1(9Z)/22:2(13Z,16Z)/0:0); DG(18:1(9Z)/22:4(7Z,10Z,13Z,16Z)/0:0); DG(18:1(9Z)/22:5(4Z,7Z,10Z,13Z,16Z)/0:0); DG(18:1(9Z)/22:5(7Z,10Z,13Z,16Z,19Z)/0:0); DG(18:1(9Z)/22:6(4Z,7Z,10Z,13Z,16Z,19Z)/0:0); DG(18:1(9Z)/24:0/0:0); DG(18:1(9Z)/24:1(15Z)/0:0); DG(18:2(9Z,12Z)/14:0/0:0); DG(18:2(9Z,12Z)/14:1(9Z)/0:0); DG(18:2(9Z,12Z)/15:0/0:0); DG(18:2(9Z,12Z)/16:0/0:0); DG(18:2(9Z,12Z)/16:1(9Z)/0:0); DG(18:2(9Z,12Z)/18:0/0:0); DG(18:2(9Z,12Z)/18:1(11Z)/0:0); DG(18:2(9Z,12Z)/18:1(9Z)/0:0); DG(18:2(9Z,12Z)/18:2(9Z,12Z)/0:0); DG(18:2(9Z,12Z)/18:3(6Z,9Z,12Z)/0:0); DG(18:2(9Z,12Z)/18:3(9Z,12Z,15Z)/0:0); DG(18:2(9Z,12Z)/18:4(6Z,9Z,12Z,15Z)/0:0); DG(18:2(9Z,12Z)/20:0/0:0); DG(18:2(9Z,12Z)/20:1(11Z)/0:0); DG(18:2(9Z,12Z)/20:2(11Z,14Z)/0:0); DG(18:2(9Z,12Z)/20:3(5Z,8Z,11Z)/0:0); DG(18:2(9Z,12Z)/20:3(8Z,11Z,14Z)/0:0); DG(18:2(9Z,12Z)/20:4(5Z,8Z,11Z,14Z)/0:0); DG(18:2(9Z,12Z)/20:4(8Z,11Z,14Z,17Z)/0:0); DG(18:2(9Z,12Z)/20:5(5Z,8Z,11Z,14Z,17Z)/0:0); DG(18:2(9Z,12Z)/22:0/0:0); DG(18:2(9Z,12Z)/22:1(13Z)/0:0); DG(18:2(9Z,12Z)/22:2(13Z,16Z)/0:0); DG(18:2(9Z,12Z)/22:4(7Z,10Z,13Z,16Z)/0:0); DG(18:2(9Z,12Z)/22:5(4Z,7Z,10Z,13Z,16Z)/0:0); DG(18:2(9Z,12Z)/22:5(7Z,10Z,13Z,16Z,19Z)/0:0); DG(18:2(9Z,12Z)/22:6(4Z,7Z,10Z,13Z,16Z,19Z)/0:0); DG(18:2(9Z,12Z)/24:0/0:0); DG(18:2(9Z,12Z)/24:1(15Z)/0:0); DG(18:3(6Z,9Z,12Z)/14:0/0:0); DG(18:3(6Z,9Z,12Z)/14:1(9Z)/0:0); DG(18:3(6Z,9Z,12Z)/15:0/0:0); DG(18:3(6Z,9Z,12Z)/16:0/0:0); DG(18:3(6Z,9Z,12Z)/16:1(9Z)/0:0); DG(18:3(6Z,9Z,12Z)/18:0/0:0); DG(18:3(6Z,9Z,12Z)/18:1(11Z)/0:0); DG(18:3(6Z,9Z,12Z)/18:1(9Z)/0:0); DG(18:3(6Z,9Z,12Z)/18:2(9Z,12Z)/0:0); DG(18:3(6Z,9Z,12Z)/18:3(6Z,9Z,12Z)/0:0); DG(18:3(6Z,9Z,12Z)/18:3(9Z,12Z,15Z)/0:0); DG(18:3(6Z,9Z,12Z)/18:4(6Z,9Z,12Z,15Z)/0:0); DG(18:3(6Z,9Z,12Z)/20:0/0:0); DG(18:3(6Z,9Z,12Z)/20:1(11Z)/0:0); DG(18:3(6Z,9Z,12Z)/20:2(11Z,14Z)/0:0); DG(18:3(6Z,9Z,12Z)/20:3(5Z,8Z,11Z)/0:0); DG(18:3(6Z,9Z,12Z)/20:3(8Z,11Z,14Z)/0:0); DG(18:3(6Z,9Z,12Z)/20:4(5Z,8Z,11Z,14Z)/0:0); DG(18:3(6Z,9Z,12Z)/20:4(8Z,11Z,14Z,17Z)/0:0); DG(18:3(6Z,9Z,12Z)/20:5(5Z,8Z,11Z,14Z,17Z)/0:0); DG(18:3(6Z,9Z,12Z)/22:0/0:0); DG(18:3(6Z,9Z,12Z)/22:1(13Z)/0:0); DG(18:3(6Z,9Z,12Z)/22:2(13Z,16Z)/0:0); DG(18:3(6Z,9Z,12Z)/22:4(7Z,10Z,13Z,16Z)/0:0); DG(18:3(6Z,9Z,12Z)/22:5(4Z,7Z,10Z,13Z,16Z)/0:0); DG(18:3(6Z,9Z,12Z)/22:5(7Z,10Z,13Z,16Z,19Z)/0:0); DG(18:3(6Z,9Z,12Z)/22:6(4Z,7Z,10Z,13Z,16Z,19Z)/0:0); DG(18:3(6Z,9Z,12Z)/24:0/0:0); DG(18:3(6Z,9Z,12Z)/24:1(15Z)/0:0); DG(18:3(9Z,12Z,15Z)/14:0/0:0); DG(18:3(9Z,12Z,15Z)/14:1(9Z)/0:0); DG(18:3(9Z,12Z,15Z)/15:0/0:0); DG(18:3(9Z,12Z,15Z)/16:0/0:0); DG(18:3(9Z,12Z,15Z)/16:1(9Z)/0:0); DG(18:3(9Z,12Z,15Z)/18:0/0:0); DG(18:3(9Z,12Z,15Z)/18:1(11Z)/0:0); DG(18:3(9Z,12Z,15Z)/18:1(9Z)/0:0); DG(18:3(9Z,12Z,15Z)/18:2(9Z,12Z)/0:0); DG(18:3(9Z,12Z,15Z)/18:3(6Z,9Z,12Z)/0:0); DG(18:3(9Z,12Z,15Z)/18:3(9Z,12Z,15Z)/0:0); DG(18:3(9Z,12Z,15Z)/18:4(6Z,9Z,12Z,15Z)/0:0); DG(18:3(9Z,12Z,15Z)/20:0/0:0); DG(18:3(9Z,12Z,15Z)/20:1(11Z)/0:0); DG(18:3(9Z,12Z,15Z)/20:2(11Z,14Z)/0:0); DG(18:3(9Z,12Z,15Z)/20:3(5Z,8Z,11Z)/0:0); DG(18:3(9Z,12Z,15Z)/20:3(8Z,11Z,14Z)/0:0); DG(18:3(9Z,12Z,15Z)/20:4(5Z,8Z,11Z,14Z)/0:0); DG(18:3(9Z,12Z,15Z)/20:4(8Z,11Z,14Z,17Z)/0:0); DG(18:3(9Z,12Z,15Z)/20:5(5Z,8Z,11Z,14Z,17Z)/0:0); DG(18:3(9Z,12Z,15Z)/22:0/0:0); DG(18:3(9Z,12Z,15Z)/22:1(13Z)/0:0); DG(18:3(9Z,12Z,15Z)/22:2(13Z,16Z)/0:0); DG(18:3(9Z,12Z,15Z)/22:4(7Z,10Z,13Z,16Z)/0:0); DG(18:3(9Z,12Z,15Z)/22:5(4Z,7Z,10Z,13Z,16Z)/0:0); DG(18:3(9Z,12Z,15Z)/22:5(7Z,10Z,13Z,16Z,19Z)/0:0); DG(18:3(9Z,12Z,15Z)/22:6(4Z,7Z,10Z,13Z,16Z,19Z)/0:0); DG(18:3(9Z,12Z,15Z)/24:0/0:0); DG(18:3(9Z,12Z,15Z)/24:1(15Z)/0:0); DG(18:4(6Z,9Z,12Z,15Z)/14:0/0:0); DG(18:4(6Z,9Z,12Z,15Z)/14:1(9Z)/0:0); DG(18:4(6Z,9Z,12Z,15Z)/15:0/0:0); DG(18:4(6Z,9Z,12Z,15Z)/16:0/0:0); DG(18:4(6Z,9Z,12Z,15Z)/16:1(9Z)/0:0); DG(18:4(6Z,9Z,12Z,15Z)/18:0/0:0); DG(18:4(6Z,9Z,12Z,15Z)/18:1(11Z)/0:0); DG(18:4(6Z,9Z,12Z,15Z)/18:1(9Z)/0:0); DG(18:4(6Z,9Z,12Z,15Z)/18:2(9Z,12Z)/0:0); DG(18:4(6Z,9Z,12Z,15Z)/18:3(6Z,9Z,12Z)/0:0); DG(18:4(6Z,9Z,12Z,15Z)/18:3(9Z,12Z,15Z)/0:0); DG(18:4(6Z,9Z,12Z,15Z)/18:4(6Z,9Z,12Z,15Z)/0:0); DG(18:4(6Z,9Z,12Z,15Z)/20:0/0:0); DG(18:4(6Z,9Z,12Z,15Z)/20:1(11Z)/0:0); DG(18:4(6Z,9Z,12Z,15Z)/20:2(11Z,14Z)/0:0); DG(18:4(6Z,9Z,12Z,15Z)/20:3(5Z,8Z,11Z)/0:0); DG(18:4(6Z,9Z,12Z,15Z)/20:3(8Z,11Z,14Z)/0:0); DG(18:4(6Z,9Z,12Z,15Z)/20:4(5Z,8Z,11Z,14Z)/0:0); DG(18:4(6Z,9Z,12Z,15Z)/20:4(8Z,11Z,14Z,17Z)/0:0); DG(18:4(6Z,9Z,12Z,15Z)/20:5(5Z,8Z,11Z,14Z,17Z)/0:0); DG(18:4(6Z,9Z,12Z,15Z)/22:0/0:0); DG(18:4(6Z,9Z,12Z,15Z)/22:1(13Z)/0:0); DG(18:4(6Z,9Z,12Z,15Z)/22:2(13Z,16Z)/0:0); DG(18:4(6Z,9Z,12Z,15Z)/22:4(7Z,10Z,13Z,16Z)/0:0); DG(18:4(6Z,9Z,12Z,15Z)/22:5(4Z,7Z,10Z,13Z,16Z)/0:0); DG(18:4(6Z,9Z,12Z,15Z)/22:5(7Z,10Z,13Z,16Z,19Z)/0:0); DG(18:4(6Z,9Z,12Z,15Z)/22:6(4Z,7Z,10Z,13Z,16Z,19Z)/0:0); DG(18:4(6Z,9Z,12Z,15Z)/24:0/0:0); DG(18:4(6Z,9Z,12Z,15Z)/24:1(15Z)/0:0); DG(20:0/14:0/0:0); DG(20:0/14:1(9Z)/0:0); DG(20:0/15:0/0:0); DG(20:0/16:0/0:0); DG(20:0/16:1(9Z)/0:0); DG(20:0/18:0/0:0); DG(20:0/18:1(11Z)/0:0); DG(20:0/18:1(9Z)/0:0); DG(20:0/18:2(9Z,12Z)/0:0); DG(20:0/18:3(6Z,9Z,12Z)/0:0); DG(20:0/18:3(9Z,12Z,15Z)/0:0); DG(20:0/18:4(6Z,9Z,12Z,15Z)/0:0); DG(20:0/20:0/0:0); DG(20:0/20:1(11Z)/0:0); DG(20:0/20:2(11Z,14Z)/0:0); DG(20:0/20:3(5Z,8Z,11Z)/0:0); DG(20:0/20:3(8Z,11Z,14Z)/0:0); DG(20:0/20:4(5Z,8Z,11Z,14Z)/0:0); DG(20:0/20:4(8Z,11Z,14Z,17Z)/0:0); DG(20:0/20:5(5Z,8Z,11Z,14Z,17Z)/0:0); DG(20:0/22:0/0:0); DG(20:0/22:1(13Z)/0:0); DG(20:0/22:2(13Z,16Z)/0:0); DG(20:0/22:4(7Z,10Z,13Z,16Z)/0:0); DG(20:0/22:5(4Z,7Z,10Z,13Z,16Z)/0:0); DG(20:0/22:5(7Z,10Z,13Z,16Z,19Z)/0:0); DG(20:0/22:6(4Z,7Z,10Z,13Z,16Z,19Z)/0:0); DG(20:0/24:0/0:0); DG(20:0/24:1(15Z)/0:0); DG(20:1(11Z)/14:0/0:0); DG(20:1(11Z)/14:1(9Z)/0:0); DG(20:1(11Z)/15:0/0:0); DG(20:1(11Z)/16:0/0:0); DG(20:1(11Z)/16:1(9Z)/0:0); DG(20:1(11Z)/18:0/0:0); DG(20:1(11Z)/18:1(11Z)/0:0); DG(20:1(11Z)/18:1(9Z)/0:0); DG(20:1(11Z)/18:2(9Z,12Z)/0:0); DG(20:1(11Z)/18:3(6Z,9Z,12Z)/0:0); DG(20:1(11Z)/18:3(9Z,12Z,15Z)/0:0); DG(20:1(11Z)/18:4(6Z,9Z,12Z,15Z)/0:0); DG(20:1(11Z)/20:0/0:0); DG(20:1(11Z)/20:1(11Z)/0:0); DG(20:1(11Z)/20:2(11Z,14Z)/0:0); DG(20:1(11Z)/20:3(5Z,8Z,11Z)/0:0); DG(20:1(11Z)/20:3(8Z,11Z,14Z)/0:0); DG(20:1(11Z)/20:4(5Z,8Z,11Z,14Z)/0:0); DG(20:1(11Z)/20:4(8Z,11Z,14Z,17Z)/0:0); DG(20:1(11Z)/20:5(5Z,8Z,11Z,14Z,17Z)/0:0); DG(20:1(11Z)/22:0/0:0); DG(20:1(11Z)/22:1(13Z)/0:0); DG(20:1(11Z)/22:2(13Z,16Z)/0:0); DG(20:1(11Z)/22:4(7Z,10Z,13Z,16Z)/0:0); DG(20:1(11Z)/22:5(4Z,7Z,10Z,13Z,16Z)/0:0); DG(20:1(11Z)/22:5(7Z,10Z,13Z,16Z,19Z)/0:0); DG(20:1(11Z)/22:6(4Z,7Z,10Z,13Z,16Z,19Z)/0:0); DG(20:1(11Z)/24:0/0:0); DG(20:1(11Z)/24:1(15Z)/0:0); DG(20:2(11Z,14Z)/14:0/0:0); DG(20:2(11Z,14Z)/14:1(9Z)/0:0); DG(20:2(11Z,14Z)/15:0/0:0); DG(20:2(11Z,14Z)/16:0/0:0); DG(20:2(11Z,14Z)/16:1(9Z)/0:0); DG(20:2(11Z,14Z)/18:0/0:0); DG(20:2(11Z,14Z)/18:1(11Z)/0:0); DG(20:2(11Z,14Z)/18:1(9Z)/0:0); DG(20:2(11Z,14Z)/18:2(9Z,12Z)/0:0); DG(20:2(11Z,14Z)/18:3(6Z,9Z,12Z)/0:0); DG(20:2(11Z,14Z)/18:3(9Z,12Z,15Z)/0:0); DG(20:2(11Z,14Z)/18:4(6Z,9Z,12Z,15Z)/0:0); DG(20:2(11Z,14Z)/20:0/0:0); DG(20:2(11Z,14Z)/20:1(11Z)/0:0); DG(20:2(11Z,14Z)/20:2(11Z,14Z)/0:0); DG(20:2(11Z,14Z)/20:3(5Z,8Z,11Z)/0:0); DG(20:2(11Z,14Z)/20:3(8Z,11Z,14Z)/0:0); DG(20:2(11Z,14Z)/20:4(5Z,8Z,11Z,14Z)/0:0); DG(20:2(11Z,14Z)/20:4(8Z,11Z,14Z,17Z)/0:0); DG(20:2(11Z,14Z)/20:5(5Z,8Z,11Z,14Z,17Z)/0:0); DG(20:2(11Z,14Z)/22:0/0:0); DG(20:2(11Z,14Z)/22:1(13Z)/0:0); DG(20:2(11Z,14Z)/22:2(13Z,16Z)/0:0); DG(20:2(11Z,14Z)/22:4(7Z,10Z,13Z,16Z)/0:0); DG(20:2(11Z,14Z)/22:5(4Z,7Z,10Z,13Z,16Z)/0:0); DG(20:2(11Z,14Z)/22:5(7Z,10Z,13Z,16Z,19Z)/0:0); DG(20:2(11Z,14Z)/22:6(4Z,7Z,10Z,13Z,16Z,19Z)/0:0); DG(20:2(11Z,14Z)/24:0/0:0); DG(20:2(11Z,14Z)/24:1(15Z)/0:0); DG(20:3(5Z,8Z,11Z)/14:0/0:0); DG(20:3(5Z,8Z,11Z)/14:1(9Z)/0:0); DG(20:3(5Z,8Z,11Z)/15:0/0:0); DG(20:3(5Z,8Z,11Z)/16:0/0:0); DG(20:3(5Z,8Z,11Z)/16:1(9Z)/0:0); DG(20:3(5Z,8Z,11Z)/18:0/0:0); DG(20:3(5Z,8Z,11Z)/18:1(11Z)/0:0); DG(20:3(5Z,8Z,11Z)/18:1(9Z)/0:0); DG(20:3(5Z,8Z,11Z)/18:2(9Z,12Z)/0:0); DG(20:3(5Z,8Z,11Z)/18:3(6Z,9Z,12Z)/0:0); DG(20:3(5Z,8Z,11Z)/18:3(9Z,12Z,15Z)/0:0); DG(20:3(5Z,8Z,11Z)/18:4(6Z,9Z,12Z,15Z)/0:0); DG(20:3(5Z,8Z,11Z)/20:0/0:0); DG(20:3(5Z,8Z,11Z)/20:1(11Z)/0:0); DG(20:3(5Z,8Z,11Z)/20:2(11Z,14Z)/0:0); DG(20:3(5Z,8Z,11Z)/20:3(5Z,8Z,11Z)/0:0); DG(20:3(5Z,8Z,11Z)/20:3(8Z,11Z,14Z)/0:0); DG(20:3(5Z,8Z,11Z)/20:4(5Z,8Z,11Z,14Z)/0:0); DG(20:3(5Z,8Z,11Z)/20:4(8Z,11Z,14Z,17Z)/0:0); DG(20:3(5Z,8Z,11Z)/20:5(5Z,8Z,11Z,14Z,17Z)/0:0); DG(20:3(5Z,8Z,11Z)/22:0/0:0); DG(20:3(5Z,8Z,11Z)/22:1(13Z)/0:0); DG(20:3(5Z,8Z,11Z)/22:2(13Z,16Z)/0:0); DG(20:3(5Z,8Z,11Z)/22:4(7Z,10Z,13Z,16Z)/0:0); DG(20:3(5Z,8Z,11Z)/22:5(4Z,7Z,10Z,13Z,16Z)/0:0); DG(20:3(5Z,8Z,11Z)/22:5(7Z,10Z,13Z,16Z,19Z)/0:0); DG(20:3(5Z,8Z,11Z)/22:6(4Z,7Z,10Z,13Z,16Z,19Z)/0:0); DG(20:3(5Z,8Z,11Z)/24:0/0:0); DG(20:3(5Z,8Z,11Z)/24:1(15Z)/0:0); DG(20:3(8Z,11Z,14Z)/14:0/0:0); DG(20:3(8Z,11Z,14Z)/14:1(9Z)/0:0); DG(20:3(8Z,11Z,14Z)/15:0/0:0); DG(20:3(8Z,11Z,14Z)/16:0/0:0); DG(20:3(8Z,11Z,14Z)/16:1(9Z)/0:0); DG(20:3(8Z,11Z,14Z)/18:0/0:0); DG(20:3(8Z,11Z,14Z)/18:1(11Z)/0:0); DG(20:3(8Z,11Z,14Z)/18:1(9Z)/0:0); DG(20:3(8Z,11Z,14Z)/18:2(9Z,12Z)/0:0); DG(20:3(8Z,11Z,14Z)/18:3(6Z,9Z,12Z)/0:0); DG(20:3(8Z,11Z,14Z)/18:3(9Z,12Z,15Z)/0:0); DG(20:3(8Z,11Z,14Z)/18:4(6Z,9Z,12Z,15Z)/0:0); DG(20:3(8Z,11Z,14Z)/20:0/0:0); DG(20:3(8Z,11Z,14Z)/20:1(11Z)/0:0); DG(20:3(8Z,11Z,14Z)/20:2(11Z,14Z)/0:0); DG(20:3(8Z,11Z,14Z)/20:3(5Z,8Z,11Z)/0:0)